Path2Models BMID000000141723: Taurine and hypotaurine metabolism
Organism: Neisseria gonorrhoeae (strain NCCP11945)
5 reactions and 14 genes.
The model assigns no subsystems; reactions are grouped by the KEGG pathway of their KEGG reaction, so a group may be only a fragment of its pathway. Arrows are two-way because the pipeline did not curate directions.

- H2O + NAD(+) + L-glutamate <-> H(+) + NADH(2-) + NH4(+) + 2-oxoglutarate in the intracellular. L-glutamate:NAD+ oxidoreductase (deaminating) (EC 1.4.1.2, 1.4.1.3, 1.4.1.4), encoded by NGK_0734 or NGK_1591 or NGK_1713 or MetaCyc_GJ73_752_MONOMER or MetaCyc_GJ73_753_MONOMER or MetaCyc_GJ73_1623_MONOMER.
- H2O + L-alanine zwitterion + NAD(+) <-> H(+) + NADH(2-) + NH4(+) + pyruvate in the intracellular. L-Alanine:NAD+ oxidoreductase (deaminating) (EC 1.4.1.1), encoded by NGK_0738.
- CoA + acetyl phosphate(2-) <-> acetyl-CoA(4-) + phosphate in the intracellular. acetyl-CoA:phosphate acetyltransferase (EC 2.3.1.8), encoded by NGK_0347 or MetaCyc_GJ73_355_MONOMER.
- taurine + (5-L-Glutamyl)-peptide <-> a peptide + 5-Glutamyl-taurine in the intracellular. (5-L-glutamyl)-peptide:taurine 5-glutamyltransferase (EC 2.3.2.2), encoded by NGK_0941.
- acetyl phosphate(2-) + ADP <-> acetate + ATP in the intracellular. ATP:acetate phosphotransferase (EC 2.7.2.1, 2.7.2.15), encoded by NGK_0817 or NGK_1807 or MetaCyc_GJ73_839_MONOMER or MetaCyc_GJ73_1840_MONOMER.

Genes: NGK_0734, NGK_1591, NGK_1713, MetaCyc_GJ73_752_MONOMER, MetaCyc_GJ73_753_MONOMER, MetaCyc_GJ73_1623_MONOMER, NGK_0347, MetaCyc_GJ73_355_MONOMER, NGK_0941, NGK_0817, NGK_1807, MetaCyc_GJ73_839_MONOMER, MetaCyc_GJ73_1840_MONOMER, NGK_0738